Clostridium_tetani_E88_SEED_model (yw595/SEED): n-Phenylalkanoic acid degradation
Organism: Clostridium tetani E88
7 reactions and 1 gene.

- Acetyl-CoA + Myristoyl-CoA <=> CoA + 3-Oxopalmitoyl-CoA in the cytosol. myristoyl-CoA:acetylCoA C-myristoyltransferase (EC 2.3.1.16), encoded by peg.239.
- Acetyl-CoA + Hexanoyl-CoA <=> CoA + 3-Oxooctanoyl-CoA in the cytosol. Hexanoyl-CoA:acetyl-CoA C-acyltransferase (EC 2.3.1.16), encoded by peg.239.
- Acetyl-CoA + Butyryl-CoA <=> CoA + 3-Oxohexanoyl-CoA in the cytosol. Acetyl-CoA:acetyl-CoA C-acetyltransferase (EC 2.3.1.9), encoded by peg.239.
- Acetyl-CoA + Decanoyl-CoA <=> CoA + 3-Oxododecanoyl-CoA in the cytosol. Decanoyl-CoA:acetyl-CoA C-acyltransferase (EC 2.3.1.16), encoded by peg.239.
- Acetyl-CoA + Lauroyl-CoA <=> CoA + 3-Oxotetradecanoyl-CoA in the cytosol. Lauroyl-CoA:acetyl-CoA C-acyltransferase (EC 2.3.1.16), encoded by peg.239.
- 2 Acetyl-CoA <=> CoA + Acetoacetyl-CoA in the cytosol. Acetyl-CoA:acetyl-CoA C-acetyltransferase (EC 2.3.1.9), encoded by peg.239.
- Acetyl-CoA + Octanoyl-CoA <=> CoA + 3-Oxodecanoyl-CoA in the cytosol. Octanoyl-CoA:acetyl-CoA C-acyltransferase (EC 2.3.1.16), encoded by peg.239.